Pathway: Bacterial chemotaxis - Butyrate-producing bacterium SM4/1
KEGG pathway bprm02030
Organism: Butyrate-producing bacterium SM4/1 (Prokaryotes > Bacteria > Clostridia > unclassified Eubacteriales)
Derived from the reference map by orthology, which does not show that the pathway is active here.
Only part of this genome's gene assignments is listed here.
Class: Cellular Processes > Cell motility

Interactions and regulation (reference wiring, genes placed by orthology)
- Key: -> activation, -| inhibition, => induced expression, =| repressed expression, --- binding, -+- dissociation, ..> indirect effect, -/- lost interaction, ... state change.
- D-Ribose -> CL3_21050 [rbsB]

Genes
- CL3_21050: ribose transport system substrate-binding protein [K10439]
